Mergem of draft translated to metanetx (mergem v1.1.0) (natJimenez/eukaryo_methods): 3-hydroxy-4-methyl-anthranilate biosynthesis II
Organism: an organism or community that the file does not name
3 reactions and 6 genes.
The model file names no subsystems; reactions are grouped by the subsystem or pathway that their identifiers have in BiGG, VMH, KEGG or MetaCyc, so a group may be only a fragment of its pathway.

1. 3-hydroxy-4-methyl-L-kynurenine hydrolase
   3-hydroxy-4-methyl-L-kynurenine + H2O => 3-hydroxy-4-methylanthranilate + L-alanine + H+  (cytosol)
   Genes: gp_EGV__NINE____EIGHT____FIVE____SEVEN____FOUR______FOUR____SIX______ONE__

2. tryptophan 2,3-dioxygenase
   L-tryptophan + oxygen => N-Formyl-L-kynurenine  (cytosol)
   Genes: gp_EGV__NINE____FIVE____NINE____SIX____EIGHT______FOUR____SIX______ONE__ or gp_EGV__NINE____FIVE____TWO____THREE____ZERO______FOUR____SIX______ONE__ or gp_EGV__NINE____FIVE____TWO____TWO____NINE______FOUR____SIX______ONE__ or gp_EGW__ZERO____EIGHT____NINE____ZERO____EIGHT______FOUR____SIX______ONE__

3. kynurenine formamidase
   N-Formyl-L-kynurenine + H2O => L-kynurenine + formate + H+  (cytosol)
   Genes: gp_EGV__NINE____SEVEN____EIGHT____NINE____ONE______FOUR____SIX______ONE__

Genes: gp_EGV__NINE____SEVEN____EIGHT____NINE____ONE______FOUR____SIX______ONE__, gp_EGV__NINE____EIGHT____FIVE____SEVEN____FOUR______FOUR____SIX______ONE__, gp_EGV__NINE____FIVE____NINE____SIX____EIGHT______FOUR____SIX______ONE__, gp_EGV__NINE____FIVE____TWO____THREE____ZERO______FOUR____SIX______ONE__, gp_EGV__NINE____FIVE____TWO____TWO____NINE______FOUR____SIX______ONE__, gp_EGW__ZERO____EIGHT____NINE____ZERO____EIGHT______FOUR____SIX______ONE__